Pathway: Bacterial secretion system - Enterococcus faecalis 62
KEGG pathway efl03070
Organism: Enterococcus faecalis 62 (Prokaryotes > Bacteria > Bacilli > Enterococcus)
Derived from the reference map by orthology, which does not show that the pathway is active here.
Class: Environmental Information Processing > Membrane transport

[Genes]
- secE (EF62_2883): preprotein translocase, SecE subunit [K03073]
- secG (EF62_2785): preprotein translocase, SecG subunit [K03075]
- secY (EF62_0597): preprotein translocase subunit secY [K03076]
- yajC (EF62_1271): preprotein translocase, YajC subunit [K03210]
- EF62_0390: inner membrane protein [K03217]
- EF62_2624: Oxa1p cytochrome oxidase export family protein [K03217]
- secA (EF62_2138): preprotein translocase, SecA subunit [K03070; EC 7.4.2.8]
- ftsY (EF62_0167): signal recognition particle-docking protein FtsY-like protein [K03110]
- ffh (EF62_2076): signal recognition particle protein [K03106; EC 3.6.5.4]
